Propanoate metabolism - Lactobacillus delbrueckii subsp. bulgaricus 2038
KEGG pathway ldl00640
Organism: Lactobacillus delbrueckii subsp. bulgaricus 2038 (Prokaryotes > Bacteria > Bacilli > Lactobacillus)
The steps and any description are KEGG's general ones. This genome's genes are matched to them by orthology.
Class: Metabolism > Carbohydrate metabolism

Reactions:
Propanoyl phosphate <=> Propanoyl-CoA. Propanoyl-CoA + Orthophosphate <=> Propanoyl phosphate + CoA (R00921, EC 2.3.1.8). Catalysed by phosphate acetyltransferase: LBU_0540.
Propanoate <=> Propanoyl phosphate. ATP + Propanoate <=> ADP + Propanoyl phosphate (R01353, EC 2.7.2.1). Catalysed by acetate kinase: LBU_0581.
Acetyl-CoA => Malonyl-CoA. ATP + Acetyl-CoA + HCO3- <=> ADP + Orthophosphate + Malonyl-CoA (R00742, EC 6.4.1.2). Catalysed by acetyl-CoA carboxylase, biotin carboxylase subunit: LBU_0768; acetyl-CoA carboxylase carboxyl transferase subunit alpha: LBU_0770; acetyl-CoA carboxylase carboxyl transferase subunit beta: LBU_0769; acetyl-CoA carboxylase biotin carboxyl carrier protein: LBU_0766.
2-Hydroxybutanoic acid <=> 2-Oxobutanoate. 2-Hydroxybutanoic acid + NAD+ <=> 2-Oxobutanoate + NADH + H+ (R01000, EC 1.1.1.27). Catalysed by L-lactate dehydrogenase: LBU_0059, LBU_0084.
